A KEGG organism pathway
Organism: Lactobacillus ultunensis (Prokaryotes > Bacteria > Bacilli > Lactobacillus)
Genes are placed on KEGG's reference pathway by orthology. The organism may not use every step.

Reactions:
- 2-Hydroxymuconate <=> gamma-Oxalocrotonate (R03966, EC 5.3.2.6). Catalysed by 4-oxalocrotonate tautomerase: H4B44_04240.
- Acetaldehyde => Acetyl-CoA. Acetaldehyde + CoA + NAD+ <=> Acetyl-CoA + NADH + H+ (R00228, EC 1.2.1.10). Catalysed by acetaldehyde dehydrogenase / alcohol dehydrogenase: adhE (H4B44_08975).
- 2-Hydroxy-5-methyl-cis,cis-muconate <=> 2-Oxo-5-methyl-cis-muconate (R05389, EC 5.3.2.6). Catalysed by 4-oxalocrotonate tautomerase: H4B44_04240.
- 4-Methylbenzyl alcohol => p-Tolualdehyde. 4-Methylbenzyl alcohol + NAD+ <=> p-Tolualdehyde + NADH + H+ (R05282, EC 1.1.1.90). Catalysed by aryl-alcohol dehydrogenase: H4B44_06770.
- 2-Methylbenzyl alcohol => 2-Methylbenzaldehyde. 2-Methylbenzyl alcohol + NAD+ <=> 2-Methylbenzaldehyde + NADH + H+ (R05348, EC 1.1.1.90). Catalysed by aryl-alcohol dehydrogenase: H4B44_06770.
- 3-Methylbenzyl alcohol => 3-Methylbenzaldehyde. 3-Methylbenzyl alcohol + NAD+ <=> 3-Methylbenzaldehyde + NADH + H+ (R05347, EC 1.1.1.90). Catalysed by aryl-alcohol dehydrogenase: H4B44_06770.
- Benzyl alcohol => Benzaldehyde. Benzyl alcohol + NAD+ <=> Benzaldehyde + NADH + H+ (R01763, EC 1.1.1.90). Catalysed by aryl-alcohol dehydrogenase: H4B44_06770.
- 2-Carboxy-2,5-dihydro-5-oxofuran-2-acetate => 2-Oxo-2,3-dihydrofuran-5-acetate. 2-Carboxy-2,5-dihydro-5-oxofuran-2-acetate <=> 2-Oxo-2,3-dihydrofuran-5-acetate + CO2 (R03470, EC 4.1.1.44). Catalysed by 4-carboxymuconolactone decarboxylase: H4B44_08960.
- 1-Hydroxymethylnaphthalene => 1-Naphthaldehyde. 1-Hydroxymethylnaphthalene + NAD+ <=> 1-Naphthaldehyde + NADH + H+ (R06917, EC 1.1.1.1). Catalysed by acetaldehyde dehydrogenase / alcohol dehydrogenase: adhE.
- (2-Naphthyl)methanol => 2-Naphthaldehyde. (2-Naphthyl)methanol + NAD+ <=> 2-Naphthaldehyde + NADH + H+ (R06927, EC 1.1.1.1). Catalysed by acetaldehyde dehydrogenase / alcohol dehydrogenase: adhE.

This pathway is Degradation of aromatic compounds - Lactobacillus ultunensis.
KEGG pathway luu01220
Class: Pathway map

Microorganisms are known to be capable of degrading diverse chemical substances including man-made chemicals in the environment that are mostly aromatic compounds. This diagram illustrates combination patterns of reaction modules for biodegradation of aromatic compounds, consisting of three main types of ring dihydroxylation modules, followed by meta- or ortho-cleavage modules, together with an optional preprocessing module for converting methyl group to carboxyl group on the aromatic ring.
